One subsystem of Genome-scale model of Yarrowia lipolytica W29 (yhong075-sketch/iyali26_gem), a genome-scale metabolic model of Yarrowia lipolytica: 11 reactions and 15 genes.

- D-ribulose 5-phosphate => formate + 2-hydroxy-3-oxobutyl phosphate in the cytoplasm. 3,4-dihydroxy-2-butanone-4-phosphate synthase (EC 4.1.99.12), encoded by YALI1_B12042g [YALI1B12042g].
- 2-hydroxy-3-oxobutyl phosphate + 5-amino-6-(D-ribitylamino)uracil => 2 H2O + phosphate + 6,7-dimethyl-8-(1-D-ribityl)lumazine in the cytoplasm. riboflavin synthase (EC 2.5.1.78), encoded by YALI1_A12284g [YALI1A12284g].
- 2 6,7-dimethyl-8-(1-D-ribityl)lumazine => riboflavin + 5-amino-6-(D-ribitylamino)uracil in the cytoplasm. riboflavin synthase (EC 2.5.1.9), encoded by YALI1_C01520g [YALI1C01520g].
- ATP + riboflavin => ADP + FMN in the cytoplasm. riboflavin kinase (EC 2.7.1.26), encoded by COBRAProtein603 [YALI1B02806g].
- ATP + FMN => diphosphate + FAD in the cytoplasm. FMN adenylyltransferase (EC 2.7.7.2), encoded by YALI1_D33889g [YALI1D33889g].
- FMN + H2O => phosphate + riboflavin in the extracellular. acid phosphatase (secreted) (EC 3.1.3.2), encoded by YALI1_C09285g [YALI1C09285g] or (YALI1_A12688g [YALI1A12688g] and COBRAProtein92 [YALI1E32054g] and YALI1_E38701g [YALI1E38701g] and COBRAProtein94 [YALI1E41893g] and YALI1_F30289g [YALI1F30289g] and YALI1_F33143g [YALI1F33143g]).
- 3 H2O + GTP => 2 H+_p+1 + formate + 2,5-diamino-4-hydroxy-6-(5-phosphoribosylamino)pyrimidine + diphosphate in the cytoplasm. GTP cyclohydrolase II (EC 3.5.4.25), encoded by YALI1_E02885g [YALI1E02885g].
- 3 H+_p+1 + 2,5-diamino-4-hydroxy-6-(5-phosphoribosylamino)pyrimidine + NADPH => 2,5-diamino-6-(5-phosphono)ribitylamino-4(3H)-pyrimidinone + NADP(+)_C21H28N7O17P3 in the cytoplasm. 2,5-diamino-6-ribosylamino-4(3H)-pyrimidinone 5'-phosphate reductase (NADPH) (EC 1.1.1.302), encoded by YALI1_D08339g [YALI1D08339g].
- H2O + 2,5-diamino-6-(5-phosphono)ribitylamino-4(3H)-pyrimidinone => 2 H+_p+1 + 5-amino-6-(5-phosphoribitylamino)uracil + ammonium in the cytoplasm. 2,5-diamino-6-ribitylamino-4(3H)-pyrimidinone 5'-phosphate deaminase (EC 3.5.4.-, 5.4.99.28), encoded by YALI1_F16069g [YALI1F16069g].
- ATP + riboflavin => ADP + FMN in the mitochondria. riboflavin kinase (EC 2.7.1.26), encoded by COBRAProtein603 [YALI1B02806g].
- ATP + FMN => diphosphate + FAD in the mitochondria. FMN adenylyltransferase (EC 2.7.7.2), no gene assigned.

Genes: YALI1_F16069g, YALI1_D08339g, YALI1_B12042g, YALI1_C09285g, YALI1_A12688g, COBRAProtein92, YALI1_E38701g, COBRAProtein94, YALI1_F30289g, YALI1_F33143g, YALI1_D33889g, YALI1_E02885g, COBRAProtein603, YALI1_A12284g, YALI1_C01520g

Subsystem: Riboflavin metabolism